P3_C4 (Mvgnu/glyclact): Transport, Inner Membrane (part 2 of 2)
Organism: an organism or community that the file does not name
235 reactions and 133 genes.
The model file names no subsystems; reactions are grouped by the subsystem or pathway that their identifiers have in BiGG, VMH, KEGG or MetaCyc, so a group may be only a fragment of its pathway.

129. 1-O-methyl-Beta-D-glucuronate transport via proton symport (periplasm) (METGLCURt2pp)
   H+ [periplasm] + 1-O-methyl-Beta-D-glucuronate [periplasm] -> H+ [cytosol] + 1-O-methyl-Beta-D-glucuronate [cytosol]

130. Manganese transport in via permease (no H+) (MN2tipp)
   Manganese [cytosol] -> Manganese [periplasm]
   Genes: ACBEEBDG_04090

131. Methanesulfonate transport via ABC system (periplasm) (MSO3abcpp)
   ATP [cytosol] + H2O [cytosol] + Methanesulfonate [periplasm] -> ADP [cytosol] + H+ [cytosol] + Methanesulfonate [cytosol] + Phosphate [cytosol]
   Genes: ACBEEBDG_02100 or ACBEEBDG_02605 or ACBEEBDG_06574

132. Nitrogen exchange, diffusion (periplasm) (N2trpp)
   Nitrogen [periplasm] <-> Nitrogen [cytosol]

133. Nickel transport out via antiport (periplasm) (NI2t4pp)
   H+ [periplasm] + Potassium [periplasm] + Nickel [cytosol] -> H+ [cytosol] + Potassium [cytosol] + Nickel [periplasm]
   Genes: ACBEEBDG_03041 or ACBEEBDG_04503 or (ACBEEBDG_03041 and ACBEEBDG_03193) or (ACBEEBDG_03193 and ACBEEBDG_04503)

134. Nitrate transport via ABC system (periplasm) (NO3abcpp), EC 3.6.3.26
   ATP [cytosol] + H2O [cytosol] + Nitrate [periplasm] -> ADP [cytosol] + H+ [cytosol] + Nitrate [cytosol] + Phosphate [cytosol]
   Genes: ACBEEBDG_06574

135. Oxalate:Formate antiporter (periplasm) (OXFOt4pp)
   Formate [cytosol] + Oxalate [periplasm] <-> Formate [periplasm] + Oxalate [cytosol]
   Genes: ACBEEBDG_00020

136. Phosphatidate transport via ABC system (n-C12:0, periplasm) (PA120abcpp)
   ATP [cytosol] + H2O [cytosol] + 1,2-didodecanoyl-sn-glycerol 3-phosphate [cytosol] -> ADP [cytosol] + H+ [cytosol] + 1,2-didodecanoyl-sn-glycerol 3-phosphate [periplasm] + Phosphate [cytosol]
   Genes: ACBEEBDG_02114 or ACBEEBDG_07051 or ACBEEBDG_07154

137. Phosphatidate transport via ABC system (n-C14:0, periplasm) (PA140abcpp)
   ATP [cytosol] + H2O [cytosol] + 1,2-ditetradecanoyl-sn-glycerol 3-phosphate [cytosol] -> ADP [cytosol] + H+ [cytosol] + 1,2-ditetradecanoyl-sn-glycerol 3-phosphate [periplasm] + Phosphate [cytosol]
   Genes: ACBEEBDG_02114 or ACBEEBDG_07051

138. Phosphatidate transport via ABC system (n-C14:1, periplasm) (PA141abcpp)
   ATP [cytosol] + H2O [cytosol] + 1,2-ditetradec-7-enoyl-sn-glycerol 3-phosphate [cytosol] -> ADP [cytosol] + H+ [cytosol] + 1,2-ditetradec-7-enoyl-sn-glycerol 3-phosphate [periplasm] + Phosphate [cytosol]
   Genes: ACBEEBDG_02114 or ACBEEBDG_07051

139. Phosphatidate transport via ABC system (n-C16:0, periplasm) (PA160abcpp)
   ATP [cytosol] + H2O [cytosol] + 1,2-dihexadecanoyl-sn-glycerol 3-phosphate [cytosol] -> ADP [cytosol] + H+ [cytosol] + 1,2-dihexadecanoyl-sn-glycerol 3-phosphate [periplasm] + Phosphate [cytosol]
   Genes: ACBEEBDG_02114 or ACBEEBDG_07051 or ACBEEBDG_07154

140. Phosphatidate transport via ABC system (n-C16:1, periplasm) (PA161abcpp)
   ATP [cytosol] + H2O [cytosol] + 1,2-dihexadec-9-enoyl-sn-glycerol 3-phosphate [cytosol] -> ADP [cytosol] + H+ [cytosol] + 1,2-dihexadec-9-enoyl-sn-glycerol 3-phosphate [periplasm] + Phosphate [cytosol]
   Genes: ACBEEBDG_02114 or ACBEEBDG_07051 or ACBEEBDG_07154

141. Phosphatidate transport via ABC system (n-C18:0, periplasm) (PA180abcpp)
   ATP [cytosol] + H2O [cytosol] + 1,2-dioctadecanoyl-sn-glycerol 3-phosphate [cytosol] -> ADP [cytosol] + H+ [cytosol] + 1,2-dioctadecanoyl-sn-glycerol 3-phosphate [periplasm] + Phosphate [cytosol]
   Genes: ACBEEBDG_02114 or ACBEEBDG_07051 or ACBEEBDG_07154

142. Phosphatidate transport via ABC system (n-C18:1, periplasm) (PA181abcpp)
   ATP [cytosol] + H2O [cytosol] + 1,2-dioctadec-11-enoyl-sn-glycerol 3-phosphate [cytosol] -> ADP [cytosol] + H+ [cytosol] + 1,2-dioctadec-11-enoyl-sn-glycerol 3-phosphate [periplasm] + Phosphate [cytosol]
   Genes: ACBEEBDG_02114 or ACBEEBDG_07051 or ACBEEBDG_07154

143. Phosphatidylethanolamine transport via ABC system (n-C12:0, periplasm) (PE120abcpp)
   ATP [cytosol] + H2O [cytosol] + Phosphatidylethanolamine (didodecanoyl, n-C12:0) [cytosol] -> ADP [cytosol] + H+ [cytosol] + Phosphatidylethanolamine (didodecanoyl, n-C12:0) [periplasm] + Phosphate [cytosol]
   Genes: ACBEEBDG_02114 or ACBEEBDG_07051 or ACBEEBDG_07154

144. Phosphatidylethanolamine transport via ABC system (n-C14:0, periplasm) (PE140abcpp)
   ATP [cytosol] + H2O [cytosol] + Phosphatidylethanolamine (ditetradecanoyl, n-C14:0) [cytosol] -> ADP [cytosol] + H+ [cytosol] + Phosphatidylethanolamine (ditetradecanoyl, n-C14:0) [periplasm] + Phosphate [cytosol]
   Genes: ACBEEBDG_02114 or ACBEEBDG_07051 or ACBEEBDG_07154

145. Phosphatidylethanolamine transport via ABC system (n-C14:1, periplasm) (PE141abcpp)
   ATP [cytosol] + H2O [cytosol] + Phosphatidylethanolamine (ditetradec-7-enoyl, n-C14:1) [cytosol] -> ADP [cytosol] + H+ [cytosol] + Phosphatidylethanolamine (ditetradec-7-enoyl, n-C14:1) [periplasm] + Phosphate [cytosol]
   Genes: ACBEEBDG_02114 or ACBEEBDG_07051 or ACBEEBDG_07154

146. Phosphatidylethanolamine transport via ABC system (n-C16:0, periplasm) (PE160abcpp)
   ATP [cytosol] + H2O [cytosol] + Phosphatidylethanolamine (dihexadecanoyl, n-C16:0) [cytosol] -> ADP [cytosol] + H+ [cytosol] + Phosphatidylethanolamine (dihexadecanoyl, n-C16:0) [periplasm] + Phosphate [cytosol]
   Genes: ACBEEBDG_02114 or ACBEEBDG_07051 or ACBEEBDG_07154

147. Phosphatidylethanolamine transport via ABC system (n-C16:1, periplasm) (PE161abcpp)
   ATP [cytosol] + H2O [cytosol] + Phosphatidylethanolamine (dihexadec-9enoyl, n-C16:1) [cytosol] -> ADP [cytosol] + H+ [cytosol] + Phosphatidylethanolamine (dihexadec-9enoyl, n-C16:1) [periplasm] + Phosphate [cytosol]
   Genes: ACBEEBDG_02114 or ACBEEBDG_07051 or ACBEEBDG_07154

148. Phosphatidylethanolamine transport via ABC system (n-C18:0, periplasm) (PE180abcpp)
   ATP [cytosol] + H2O [cytosol] + Phosphatidylethanolamine (dioctadecanoyl, n-C18:0) [cytosol] -> ADP [cytosol] + H+ [cytosol] + Phosphatidylethanolamine (dioctadecanoyl, n-C18:0) [periplasm] + Phosphate [cytosol]
   Genes: ACBEEBDG_02114 or ACBEEBDG_07051 or ACBEEBDG_07154

149. Phosphatidylethanolamine transport via ABC system (n-C18:1, periplasm) (PE181abcpp)
   ATP [cytosol] + H2O [cytosol] + Phosphatidylethanolamine (dioctadec-11-enoyl, n-C18:1) [cytosol] -> ADP [cytosol] + H+ [cytosol] + Phosphatidylethanolamine (dioctadec-11-enoyl, n-C18:1) [periplasm] + Phosphate [cytosol]
   Genes: ACBEEBDG_02114 or ACBEEBDG_07051 or ACBEEBDG_07154

150. Phosphoenolpyruvate phosphate antiporter periplasm (PEPt6pp)
   Phosphoenolpyruvate [periplasm] + Phosphate [cytosol] -> Phosphoenolpyruvate [cytosol] + Phosphate [periplasm]
   Genes: ACBEEBDG_02519

151. N-Acetyl-D-glucosamine transport via PEP:Pyr PTS  (periplasm) (ACGAptspp)
   N-Acetyl-D-glucosamine [periplasm] + Phosphoenolpyruvate [cytosol] -> N-Acetyl-D-glucosamine 6-phosphate [cytosol] + Pyruvate [cytosol]
   Genes: ACBEEBDG_04215 or ACBEEBDG_04286

152. Cellobiose transport via PEPPyr PTS (CELBpts)
   Cellobiose [extracellular space] + Phosphoenolpyruvate [cytosol] -> 6-Phospho-beta-D-glucosyl-(1,4)-D-glucose [cytosol] + Pyruvate [cytosol]
   Genes: ACBEEBDG_02568 or ACBEEBDG_02631 or (ACBEEBDG_01226 and ACBEEBDG_01227) or (ACBEEBDG_01226 and ACBEEBDG_01227 and ACBEEBDG_02566) or (ACBEEBDG_01226 and ACBEEBDG_01227 and ACBEEBDG_02565 and ACBEEBDG_02566 and ACBEEBDG_02567)

153. D-glucose transport via PEP:Pyr PTS (periplasm) (GLCptspp)
   D-Glucose [periplasm] + Phosphoenolpyruvate [cytosol] -> D-Glucose 6-phosphate [cytosol] + Pyruvate [cytosol]
   Genes: ACBEEBDG_04215

154. Phosphatidylglycerol transport via ABC system (n-C12:0, periplasm) (PG120abcpp)
   ATP [cytosol] + H2O [cytosol] + Phosphatidylglycerol (didodecanoyl, n-C12:0) [cytosol] -> ADP [cytosol] + H+ [cytosol] + Phosphatidylglycerol (didodecanoyl, n-C12:0) [periplasm] + Phosphate [cytosol]
   Genes: ACBEEBDG_02114 or ACBEEBDG_07051 or ACBEEBDG_07154

155. Phosphatidylglycerol transport via ABC system (n-C14:0, periplasm) (PG140abcpp)
   ATP [cytosol] + H2O [cytosol] + Phosphatidylglycerol (ditetradecanoyl, n-C14:0) [cytosol] -> ADP [cytosol] + H+ [cytosol] + Phosphatidylglycerol (ditetradecanoyl, n-C14:0) [periplasm] + Phosphate [cytosol]
   Genes: ACBEEBDG_02114 or ACBEEBDG_07051 or ACBEEBDG_07154

156. Phosphatidylglycerol transport via ABC system (n-C14:1, periplasm) (PG141abcpp)
   ATP [cytosol] + H2O [cytosol] + Phosphatidylglycerol (ditetradec-7-enoyl, n-C14:1) [cytosol] -> ADP [cytosol] + H+ [cytosol] + Phosphatidylglycerol (ditetradec-7-enoyl, n-C14:1) [periplasm] + Phosphate [cytosol]
   Genes: ACBEEBDG_02114 or ACBEEBDG_07051 or ACBEEBDG_07154

157. Phosphatidylglycerol transport via ABC system (n-C16:0, periplasm) (PG160abcpp)
   ATP [cytosol] + H2O [cytosol] + Phosphatidylglycerol (dihexadecanoyl, n-C16:0) [cytosol] -> ADP [cytosol] + H+ [cytosol] + Phosphatidylglycerol (dihexadecanoyl, n-C16:0) [periplasm] + Phosphate [cytosol]
   Genes: ACBEEBDG_02114 or ACBEEBDG_07051 or ACBEEBDG_07154

158. Phosphatidylglycerol transport via ABC system (n-C16:1, periplasm) (PG161abcpp)
   ATP [cytosol] + H2O [cytosol] + Phosphatidylglycerol (dihexadec-9-enoyl, n-C16:1) [cytosol] -> ADP [cytosol] + H+ [cytosol] + Phosphatidylglycerol (dihexadec-9-enoyl, n-C16:1) [periplasm] + Phosphate [cytosol]
   Genes: ACBEEBDG_02114 or ACBEEBDG_07051 or ACBEEBDG_07154

159. Phosphatidylglycerol transport via ABC system (n-C18:0, periplasm) (PG180abcpp)
   ATP [cytosol] + H2O [cytosol] + Phosphatidylglycerol (dioctadecanoyl, n-C18:0) [cytosol] -> ADP [cytosol] + H+ [cytosol] + Phosphatidylglycerol (dioctadecanoyl, n-C18:0) [periplasm] + Phosphate [cytosol]
   Genes: ACBEEBDG_02114 or ACBEEBDG_07051 or ACBEEBDG_07154

160. Phosphatidylglycerol transport via ABC system (n-C18:1, periplasm) (PG181abcpp)
   ATP [cytosol] + H2O [cytosol] + Phosphatidylglycerol (dioctadec-11-enoyl, n-C18:1) [cytosol] -> ADP [cytosol] + H+ [cytosol] + Phosphatidylglycerol (dioctadec-11-enoyl, n-C18:1) [periplasm] + Phosphate [cytosol]
   Genes: ACBEEBDG_02114 or ACBEEBDG_07051 or ACBEEBDG_07154

161. Phosphatidylglycerophosphate transport via ABC system (n-C12:0, periplasm) (PGP120abcpp)
   ATP [cytosol] + H2O [cytosol] + Phosphatidylglycerophosphate (didodecanoyl, n-C12:0) [cytosol] -> ADP [cytosol] + H+ [cytosol] + Phosphatidylglycerophosphate (didodecanoyl, n-C12:0) [periplasm] + Phosphate [cytosol]
   Genes: ACBEEBDG_02114 or ACBEEBDG_07051 or ACBEEBDG_07154

162. Phosphatidylglycerophosphate transport via ABC system (n-C14:0, periplasm) (PGP140abcpp)
   ATP [cytosol] + H2O [cytosol] + Phosphatidylglycerophosphate (ditetradecanoyl, n-C14:0) [cytosol] -> ADP [cytosol] + H+ [cytosol] + Phosphatidylglycerophosphate (ditetradecanoyl, n-C14:0) [periplasm] + Phosphate [cytosol]
   Genes: ACBEEBDG_02114 or ACBEEBDG_07051 or ACBEEBDG_07154

163. Phosphatidylglycerophosphate transport via ABC system (n-C14:1, periplasm) (PGP141abcpp)
   ATP [cytosol] + H2O [cytosol] + Phosphatidylglycerophosphate (ditetradec-7-enoyl, n-C14:1) [cytosol] -> ADP [cytosol] + H+ [cytosol] + Phosphatidylglycerophosphate (ditetradec-7-enoyl, n-C14:1) [periplasm] + Phosphate [cytosol]
   Genes: ACBEEBDG_02114 or ACBEEBDG_07051 or ACBEEBDG_07154

164. Phosphatidylglycerophosphate transport via ABC system (n-C16:0, periplasm) (PGP160abcpp)
   ATP [cytosol] + H2O [cytosol] + Phosphatidylglycerophosphate (dihexadecanoyl, n-C16:0) [cytosol] -> ADP [cytosol] + H+ [cytosol] + Phosphatidylglycerophosphate (dihexadecanoyl, n-C16:0) [periplasm] + Phosphate [cytosol]
   Genes: ACBEEBDG_02114 or ACBEEBDG_07051 or ACBEEBDG_07154

165. Phosphatidylglycerophosphate transport via ABC system (n-C16:1, periplasm) (PGP161abcpp)
   ATP [cytosol] + H2O [cytosol] + Phosphatidylglycerophosphate (dihexadec-9-enoyl, n-C16:1) [cytosol] -> ADP [cytosol] + H+ [cytosol] + Phosphatidylglycerophosphate (dihexadec-9-enoyl, n-C16:1) [periplasm] + Phosphate [cytosol]
   Genes: ACBEEBDG_02114 or ACBEEBDG_07051 or ACBEEBDG_07154

166. Phosphatidylglycerophosphate transport via ABC system (n-C18:0, periplasm) (PGP180abcpp)
   ATP [cytosol] + H2O [cytosol] + Phosphatidylglycerophosphate (dioctadecanoyl, n-C18:0) [cytosol] -> ADP [cytosol] + H+ [cytosol] + Phosphatidylglycerophosphate (dioctadecanoyl, n-C18:0) [periplasm] + Phosphate [cytosol]
   Genes: ACBEEBDG_02114 or ACBEEBDG_07051 or ACBEEBDG_07154

167. Phosphatidylglycerophosphate transport via ABC system (n-C18:1, periplasm) (PGP181abcpp)
   ATP [cytosol] + H2O [cytosol] + Phosphatidylglycerophosphate (dioctadec-11-enoyl, n-C18:1) [cytosol] -> ADP [cytosol] + H+ [cytosol] + Phosphatidylglycerophosphate (dioctadec-11-enoyl, n-C18:1) [periplasm] + Phosphate [cytosol]
   Genes: ACBEEBDG_02114 or ACBEEBDG_07051 or ACBEEBDG_07154

168. Pantothenate sodium symporter (periplasm) (PNTOt4pp)
   Sodium [periplasm] + (R)-Pantothenate [periplasm] -> Sodium [cytosol] + (R)-Pantothenate [cytosol]
   Genes: ACBEEBDG_05351

169. Propanal transport via channel (periplasm) (PPALtpp)
   Propanal [cytosol] <-> Propanal [periplasm]

170. Na+/Propionate symporter (periplasm) (PPAt4pp)
   Sodium [periplasm] + Propionate (n-C3:0) [periplasm] -> Sodium [cytosol] + Propionate (n-C3:0) [cytosol]

171. L-Prolinylglycine (Pro-Gly) transport via ABC system (periplasm) (PROGLYabcpp)
   ATP [cytosol] + H2O [cytosol] + L-Prolinylglycine [periplasm] -> ADP [cytosol] + H+ [cytosol] + Phosphate [cytosol] + L-Prolinylglycine [cytosol]
   Genes: ACBEEBDG_03836 or (ACBEEBDG_00098 and ACBEEBDG_06244) or (ACBEEBDG_05950 and ACBEEBDG_06244) or (ACBEEBDG_06244 and ACBEEBDG_06245) or (ACBEEBDG_00098 and ACBEEBDG_04951 and ACBEEBDG_06244) or (ACBEEBDG_00098 and ACBEEBDG_06244 and ACBEEBDG_06245)

172. L-proline transport via ABC system (periplasm) (PROabcpp)
   ATP [cytosol] + H2O [cytosol] + L-Proline [periplasm] -> ADP [cytosol] + H+ [cytosol] + Phosphate [cytosol] + L-Proline [cytosol]
   Genes: ACBEEBDG_03078

173. L-proline reversible transport via proton symport (periplasm) (PROt2rpp)
   H+ [periplasm] + L-Proline [periplasm] -> H+ [cytosol] + L-Proline [cytosol]
   Genes: ACBEEBDG_04528

174. Putrescine transport via ABC system (periplasm) (PTRCabcpp), EC 3.6.3.31
   ATP [cytosol] + H2O [cytosol] + Putrescine [periplasm] -> ADP [cytosol] + H+ [cytosol] + Phosphate [cytosol] + Putrescine [cytosol]
   Genes: ACBEEBDG_05122 or ACBEEBDG_05124 or (ACBEEBDG_05122 and ACBEEBDG_05123) or (ACBEEBDG_05124 and ACBEEBDG_05242) or (ACBEEBDG_05242 and ACBEEBDG_05244) or (ACBEEBDG_03405 and ACBEEBDG_05124 and ACBEEBDG_05242)

175. Pyruvate transport via sodium symport (PYRt4pp)
   Sodium [periplasm] + Pyruvate [periplasm] -> Sodium [cytosol] + Pyruvate [cytosol]

176. R 3 Hydroxy acid transport diffusion C101   periplasm (RHA101tpp)
   3 Hydroxy 4Z decenic acid [periplasm] <-> 3 Hydroxy 4Z decenic acid [cytosol]

177. D-ribose transport via ABC system (periplasm) (RIBabcpp), EC 3.6.3.17
   ATP [cytosol] + H2O [cytosol] + D-Ribose [periplasm] -> ADP [cytosol] + H+ [cytosol] + Phosphate [cytosol] + D-Ribose [cytosol]
   Genes: ACBEEBDG_00902 or ACBEEBDG_05864 or ACBEEBDG_06808 or (ACBEEBDG_04559 and ACBEEBDG_05863) or (ACBEEBDG_04559 and ACBEEBDG_06808) or (ACBEEBDG_00903 and ACBEEBDG_04559 and ACBEEBDG_05865)

178. Salmochelin S4 transport via ABC system periplasm (SALCHS4abcpp)
   ATP [cytosol] + H2O [cytosol] + Salmochelin-S4 [cytosol] -> ADP [cytosol] + H+ [cytosol] + Phosphate [cytosol] + Salmochelin-S4 [periplasm]
   Genes: ACBEEBDG_02230

179. Salmochelin SX facilitated transport periplasm (SALCHSXtpp)
   Salmochelin-SX [periplasm] <-> Salmochelin-SX [cytosol]

180. Sulfite transport via ABC system (periplasm) (SO3abcpp)
   ATP [cytosol] + H2O [cytosol] + Sulfite [periplasm] -> ADP [cytosol] + H+ [cytosol] + Phosphate [cytosol] + Sulfite [cytosol]
   Genes: (ACBEEBDG_00560 and ACBEEBDG_04829 and ACBEEBDG_04830) or (ACBEEBDG_00560 and ACBEEBDG_04828 and ACBEEBDG_04829 and ACBEEBDG_04830) or (ACBEEBDG_04828 and ACBEEBDG_04829 and ACBEEBDG_04830 and ACBEEBDG_04831)

181. Sulfoacetate transport via ABC system (periplasm) (SULFACabcpp)
   ATP [cytosol] + H2O [cytosol] + Sulfoacetate [periplasm] -> ADP [cytosol] + H+ [cytosol] + Phosphate [cytosol] + Sulfoacetate [cytosol]
   Genes: ACBEEBDG_02100 or ACBEEBDG_02605 or ACBEEBDG_06574

182. Taurine transport via ABC system (periplasm) (TAURabcpp), EC 3.6.3.36
   ATP [cytosol] + H2O [cytosol] + Taurine [periplasm] -> ADP [cytosol] + H+ [cytosol] + Phosphate [cytosol] + Taurine [cytosol]
   Genes: ACBEEBDG_02100 or ACBEEBDG_06574

183. Thiocyanate transport via diffusion  periplasm to periplasm (TCYNTtpp)
   Thiocyanate [periplasm] <-> Thiocyanate [cytosol]
   Genes: none (spontaneous)

184. Thymidine transport in via proton symport (periplasm) (THMDt2pp)
   H+ [periplasm] + Thymidine [periplasm] -> H+ [cytosol] + Thymidine [cytosol]
   Genes: ACBEEBDG_02700

185. Thiamine transport via ABC system (periplasm) (THMabcpp)
   ATP [cytosol] + H2O [cytosol] + Thiamin [periplasm] -> ADP [cytosol] + H+ [cytosol] + Phosphate [cytosol] + Thiamin [cytosol]
   Genes: ACBEEBDG_06655

186. L-threonine transport via ABC system (periplasm) (THRabcpp)
   ATP [cytosol] + H2O [cytosol] + L-Threonine [periplasm] -> ADP [cytosol] + H+ [cytosol] + Phosphate [cytosol] + L-Threonine [cytosol]
   Genes: ACBEEBDG_00393 or (ACBEEBDG_00391 and ACBEEBDG_00393)

187. Trinitrotoluene transport via diffusion  periplasm to cytosol  irreversible (TNTtpp)
   2 4 6 Trinitrotoluene [periplasm] -> 2 4 6 Trinitrotoluene [cytosol]

188. Tetracycline transport (TTRCYCt2pp)
   H+ [periplasm] + Tetracycline [periplasm] -> H+ [cytosol] + Tetracycline [cytosol]

189. Urea transport via facilitate diffusion (periplasm) (UREAtpp)
   Urea [periplasm] <-> Urea [cytosol]

190. Uridine transport in via proton symport (periplasm) (URIt2pp)
   H+ [periplasm] + Uridine [periplasm] -> H+ [cytosol] + Uridine [cytosol]
   Genes: ACBEEBDG_02700

191. Vanillateproton symport transport (VANKpp)
   H+ [periplasm] + Vanillate [periplasm] -> H+ [cytosol] + Vanillate [cytosol]

192. D-xylose transport via ABC system (periplasm) (XYLabcpp)
   ATP [cytosol] + H2O [cytosol] + D-Xylose [periplasm] -> ADP [cytosol] + H+ [cytosol] + Phosphate [cytosol] + D-Xylose [cytosol]
   Genes: ACBEEBDG_06808

193. Zinc transport out via antiport (periplasm) (ZN2t4pp)
   H+ [periplasm] + Potassium [periplasm] + Zinc [cytosol] -> H+ [cytosol] + Potassium [cytosol] + Zinc [periplasm]
   Genes: ACBEEBDG_03041 or ACBEEBDG_04503 or (ACBEEBDG_03041 and ACBEEBDG_03193) or (ACBEEBDG_03193 and ACBEEBDG_04503)

194. Autoinducer-2 ABC transporter (AI2abcpp)
   ATP [cytosol] + H2O [cytosol] + (2R,4S)-2-methyl-2,3,3,4-tetrahydroxytetrahydrofuran [periplasm] -> ADP [cytosol] + H+ [cytosol] + (2R,4S)-2-methyl-2,3,3,4-tetrahydroxytetrahydrofuran [cytosol] + Phosphate [cytosol]
   Genes: ACBEEBDG_01562 and ACBEEBDG_01563 and ACBEEBDG_01564 and ACBEEBDG_01565

195. Quorum signal AI-2 exporter (AI2tpp)
   (2R,4S)-2-methyl-2,3,3,4-tetrahydroxytetrahydrofuran [cytosol] -> (2R,4S)-2-methyl-2,3,3,4-tetrahydroxytetrahydrofuran [periplasm]
   Genes: ACBEEBDG_03863

196. L-arabinose transport via ABC system (periplasm) (ARBabcpp), EC 3.6.3.17
   L-Arabinose [periplasm] + ATP [cytosol] + H2O [cytosol] -> ADP [cytosol] + L-Arabinose [cytosol] + H+ [cytosol] + Phosphate [cytosol]
   Genes: ACBEEBDG_06808

197. L-arabinose transport via proton antiport (periplasm) (ARBt3ipp)
   L-Arabinose [cytosol] + H+ [periplasm] -> L-Arabinose [periplasm] + H+ [cytosol]
   Genes: ACBEEBDG_02692 or ACBEEBDG_02743

198. Arsenate reversible transport via symport (periplasm) (ASO4rt2rpp)
   Arsenate [periplasm] + H+ [periplasm] -> Arsenate [cytosol] + H+ [cytosol]

199. Arsenate transporter via sodium antiport (periplasm) (ASO4t4pp)
   Arsenate [cytosol] + Sodium [periplasm] -> Arsenate [periplasm] + Sodium [cytosol]
   Genes: ACBEEBDG_00411

200. Choline transport via proton antiport (periplasm) (CHLt3pp)
   Choline [cytosol] + H+ [periplasm] -> Choline [periplasm] + H+ [cytosol]
   Genes: ACBEEBDG_02227

201. Choline  sodium cotransport (CHOLt4ipp)
   Choline [periplasm] + Sodium [periplasm] -> Choline [cytosol] + Sodium [cytosol]
   Genes: ACBEEBDG_03972

202. Citrate transport out via proton antiport (periplasm) (CITt3pp)
   Citrate [cytosol] + H+ [periplasm] -> Citrate [periplasm] + H+ [cytosol]

203. Citrate transport via sodium symport  periplasm (CITt4pp_1)
   Citrate [periplasm] + Sodium [periplasm] -> Citrate [cytosol] + Sodium [cytosol]
   Genes: ACBEEBDG_05781

204. Chromate transport via ABC system (periplasm) (CRO4abcpp)
   ATP [cytosol] + Chromate [periplasm] + H2O [cytosol] -> ADP [cytosol] + Chromate [cytosol] + H+ [cytosol] + Phosphate [cytosol]
   Genes: (ACBEEBDG_00560 and ACBEEBDG_04829 and ACBEEBDG_04830) or (ACBEEBDG_00560 and ACBEEBDG_04828 and ACBEEBDG_04829 and ACBEEBDG_04830) or (ACBEEBDG_04828 and ACBEEBDG_04829 and ACBEEBDG_04830 and ACBEEBDG_04831)

205. Chromate transport out via proton antiport (cytoplasm to periplasm) (CRO4t3pp)
   Chromate [cytosol] + H+ [periplasm] -> Chromate [periplasm] + H+ [cytosol]
   Genes: ACBEEBDG_02165

206. L-cysteine export via ABC system (cytoplasm to periplasm) (CYSabc2pp), EC 3.6.3.21
   ATP [cytosol] + L-Cysteine [cytosol] + H2O [cytosol] -> ADP [cytosol] + L-Cysteine [periplasm] + H+ [cytosol] + Phosphate [cytosol]
   Genes: ACBEEBDG_02817

207. L-cysteine uptake via ABC system (periplasm) (CYSabcpp), EC 3.6.3.21
   ATP [cytosol] + L-Cysteine [periplasm] + H2O [cytosol] -> ADP [cytosol] + L-Cysteine [cytosol] + H+ [cytosol] + Phosphate [cytosol]
   Genes: ACBEEBDG_04203 or (ACBEEBDG_04202 and ACBEEBDG_04203 and ACBEEBDG_05885)

208. L-cysteine export via facilitated transport (CYStpp)
   L-Cysteine [cytosol] -> L-Cysteine [periplasm]
   Genes: ACBEEBDG_00405 or ACBEEBDG_01643 or ACBEEBDG_03508 or ACBEEBDG_07675

209. D-arabinose transport via proton symport (periplasm) (DARBt2rpp)
   D Arabinose [periplasm] + H+ [periplasm] -> D Arabinose [cytosol] + H+ [cytosol]

210. D-arabinose transport via proton antiport (periplasm) (DARBt3ipp)
   D Arabinose [cytosol] + H+ [periplasm] -> D Arabinose [periplasm] + H+ [cytosol]
   Genes: ACBEEBDG_02692

211. Iron (II) transport via ABC system (GTP) (periplasm) (FE2Gabcpp)
   Fe2+ [periplasm] + GTP [cytosol] + H2O [cytosol] -> Fe2+ [cytosol] + GDP [cytosol] + H+ [cytosol] + Phosphate [cytosol]
   Genes: ACBEEBDG_00748 or ACBEEBDG_01481

212. Iron(II) transport out via antiport (periplasm) (FE2t4pp)
   Fe2+ [cytosol] + H+ [periplasm] + Potassium [periplasm] -> Fe2+ [periplasm] + H+ [cytosol] + Potassium [cytosol]
   Genes: ACBEEBDG_03041 or ACBEEBDG_04503 or (ACBEEBDG_03041 and ACBEEBDG_03193) or (ACBEEBDG_03193 and ACBEEBDG_04503)

213. Glycine betaine transport via ABC system (periplasm) (GLYBabcpp)
   ATP [cytosol] + Glycine betaine [periplasm] + H2O [cytosol] -> ADP [cytosol] + Glycine betaine [cytosol] + H+ [cytosol] + Phosphate [cytosol]
   Genes: ACBEEBDG_04060

214. Glycine betaine transport via proton antiport (periplasm) (GLYBt3pp)
   Glycine betaine [cytosol] + H+ [periplasm] -> Glycine betaine [periplasm] + H+ [cytosol]
   Genes: ACBEEBDG_02227

215. Betaine transport  sodium symport (GLYBti4pp)
   Glycine betaine [periplasm] + Sodium [periplasm] -> Glycine betaine [cytosol] + Sodium [cytosol]
   Genes: ACBEEBDG_03972

216. Glycine transport in via proton symport (periplasm) (GLYt2pp)
   Glycine [periplasm] + H+ [periplasm] -> Glycine [cytosol] + H+ [cytosol]
   Genes: ACBEEBDG_02032

217. Glycine transport via facillitated diffusion (GLYtpp)
   Glycine [cytosol] <-> Glycine [periplasm]

218. Glutathione export via ABC system (cytoplasm to periplasm) (GTHRDabc2pp)
   ATP [cytosol] + Reduced glutathione [cytosol] + H2O [cytosol] -> ADP [cytosol] + Reduced glutathione [periplasm] + H+ [cytosol] + Phosphate [cytosol]
   Genes: ACBEEBDG_02817 or ACBEEBDG_06420

219. Reduced glutathione via ABC system (periplasm) (GTHRDabcpp)
   ATP [cytosol] + Reduced glutathione [periplasm] + H2O [cytosol] -> ADP [cytosol] + Reduced glutathione [cytosol] + H+ [cytosol] + Phosphate [cytosol]
   Genes: ACBEEBDG_04948 or (ACBEEBDG_04948 and ACBEEBDG_05620) or (ACBEEBDG_04948 and ACBEEBDG_06243)

220. L-isoleucine transport via ABC system (periplasm) (ILEabcpp)
   ATP [cytosol] + H2O [cytosol] + L-Isoleucine [periplasm] -> ADP [cytosol] + H+ [cytosol] + L-Isoleucine [cytosol] + Phosphate [cytosol]
   Genes: ACBEEBDG_00393 or (ACBEEBDG_00391 and ACBEEBDG_00393) or (ACBEEBDG_00393 and ACBEEBDG_00394)

221. L-isoleucine transport out via proton antiport (periplasm) (ILEt3pp)
   H+ [periplasm] + L-Isoleucine [cytosol] -> H+ [cytosol] + L-Isoleucine [periplasm]

222. L-leucine transport via ABC system (periplasm) (LEUabcpp)
   ATP [cytosol] + H2O [cytosol] + L-Leucine [periplasm] -> ADP [cytosol] + H+ [cytosol] + L-Leucine [cytosol] + Phosphate [cytosol]
   Genes: ACBEEBDG_00393 or (ACBEEBDG_00391 and ACBEEBDG_00393) or (ACBEEBDG_00393 and ACBEEBDG_00394)

223. L-leucine transport out via proton antiport (periplasm) (LEUt3pp)
   H+ [periplasm] + L-Leucine [cytosol] -> H+ [cytosol] + L-Leucine [periplasm]
   Genes: ACBEEBDG_04710

224. L-lysine transport via ABC system (periplasm) (LYSabcpp), EC 3.6.3.21
   ATP [cytosol] + H2O [cytosol] + L-Lysine [periplasm] -> ADP [cytosol] + H+ [cytosol] + L-Lysine [cytosol] + Phosphate [cytosol]
   Genes: ACBEEBDG_04202 or ACBEEBDG_04203

225. L-lysine transport out via proton antiport (cytoplasm to periplasm) (LYSt3pp)
   H+ [periplasm] + L-Lysine [cytosol] -> H+ [cytosol] + L-Lysine [periplasm]
   Genes: ACBEEBDG_00029

226. L-lysine transport in via proton symport (periplasm) (LYSt2pp)
   H+ [periplasm] + L-Lysine [periplasm] -> H+ [cytosol] + L-Lysine [cytosol]
   Genes: ACBEEBDG_01657

227. L-methionine transport via ABC system (periplasm) (METabcpp)
   ATP [cytosol] + H2O [cytosol] + L-Methionine [periplasm] -> ADP [cytosol] + H+ [cytosol] + L-Methionine [cytosol] + Phosphate [cytosol]
   Genes: ACBEEBDG_04143 or (ACBEEBDG_02599 and ACBEEBDG_07481) or (ACBEEBDG_04143 and ACBEEBDG_06298) or (ACBEEBDG_02448 and ACBEEBDG_06298 and ACBEEBDG_06300)

228. L-methionine tranport out via proton antiport (periplasm) (METt3pp)
   H+ [periplasm] + L-Methionine [cytosol] -> H+ [cytosol] + L-Methionine [periplasm]
   Genes: ACBEEBDG_04710

229. L-serine reversible transport via proton symport (periplasm) (SERt2rpp)
   H+ [periplasm] + L-Serine [periplasm] -> H+ [cytosol] + L-Serine [cytosol]
   Genes: ACBEEBDG_01983 or ACBEEBDG_03428

230. L-serine export via facilitated transport (SERtpp)
   L-Serine [cytosol] -> L-Serine [periplasm]
   Genes: ACBEEBDG_00405

231. Spermidine transport via ABC system (periplasm) (SPMDabcpp), EC 3.6.3.31
   ATP [cytosol] + H2O [cytosol] + Spermidine [periplasm] -> ADP [cytosol] + H+ [cytosol] + Phosphate [cytosol] + Spermidine [cytosol]
   Genes: (ACBEEBDG_05122 and ACBEEBDG_05123) or (ACBEEBDG_05242 and ACBEEBDG_05244)

232. Spermidine transport out via proton antiport (periplasm) (SPMDt3pp)
   H+ [periplasm] + Spermidine [cytosol] -> H+ [cytosol] + Spermidine [periplasm]
   Genes: ACBEEBDG_01397 or (ACBEEBDG_01397 and ACBEEBDG_05004) or (ACBEEBDG_01397 and ACBEEBDG_05005)

233. L-valine transport via ABC system (periplasm) (VALabcpp)
   ATP [cytosol] + H2O [cytosol] + L-Valine [periplasm] -> ADP [cytosol] + H+ [cytosol] + Phosphate [cytosol] + L-Valine [cytosol]
   Genes: ACBEEBDG_00393 or (ACBEEBDG_00391 and ACBEEBDG_00393) or (ACBEEBDG_00393 and ACBEEBDG_00394)

234. L-valine transport out via proton antiport (periplasm) (VALt3pp)
   H+ [periplasm] + L-Valine [cytosol] -> H+ [cytosol] + L-Valine [periplasm]
   Genes: ACBEEBDG_00571

235. L-valine reversible transport via proton symport (periplasm) (VALt2rpp)
   H+ [periplasm] + L-Valine [periplasm] -> H+ [cytosol] + L-Valine [cytosol]
   Genes: ACBEEBDG_00571